Path2Models BMID000000142704: Carbon fixation in photosynthetic organisms
Organism: Streptococcus suis (strain GZ1)
15 reactions and 12 genes.
The model assigns no subsystems; reactions are grouped by the KEGG pathway of their KEGG reaction, so a group may be only a fragment of its pathway. Arrows are two-way because the pipeline did not curate directions.

1. D-fructose-1,6-bisphosphate D-glyceraldehyde-3-phosphate-lyase (glycerone-phosphate-forming), EC 4.1.2.13
   D-fructofuranose 1,6-bisphosphate(4-) <=> D-glyceraldehyde 3-phosphate + glycerone phosphate  (intracellular)
   Genes: SSGZ1_0309
   KEGG R01068, R01070

2. D-glyceraldehyde-3-phosphate:NAD+ oxidoreductase (phosphorylating), EC 1.2.1.12, 1.2.1.13, 1.2.1.59
   H(+) + NADH(2-) + 3-phosphonato-D-glyceroyl phosphate(4-) <=> D-glyceraldehyde 3-phosphate + NAD(+) + phosphate  (intracellular)
   Genes: SSGZ1_0145
   KEGG R01061

3. D-glyceraldehyde-3-phosphate aldose-ketose-isomerase, EC 5.3.1.1
   glycerone phosphate <=> D-glyceraldehyde 3-phosphate  (intracellular)
   Genes: SSGZ1_0522
   KEGG R01015

4. Sedoheptulose-7-phosphate:D-glyceraldehyde-3-phosphate glycolaldehyde transferase, EC 2.2.1.1
   sedoheptulose 7-phosphate(2-) + D-glyceraldehyde 3-phosphate <=> D-xylulose 5-phosphate(2-) + D-ribose 5-phosphate  (intracellular)
   Genes: SSGZ1_0175 or SSGZ1_0176 or SSGZ1_1865
   KEGG R01641

5. D-ribose-5-phosphate aldose-ketose-isomerase, EC 5.3.1.20, 5.3.1.6
   D-ribulose 5-phosphate(2-) <=> D-ribose 5-phosphate  (intracellular)
   Genes: SSGZ1_1284
   KEGG R01056

6. D-Ribulose-5-phosphate 3-epimerase, EC 5.1.3.1
   D-xylulose 5-phosphate(2-) <=> D-ribulose 5-phosphate(2-)  (intracellular)
   Genes: SSGZ1_1809
   KEGG R01529

7. D-Fructose 6-phosphate:D-glyceraldehyde-3-phosphate glycolaldehyde transferase, EC 2.2.1.1
   D-xylulose 5-phosphate(2-) + D-erythrose 4-phosphate(2-) <=> D-glyceraldehyde 3-phosphate + beta-D-fructofuranose 6-phosphate(2-)  (intracellular)
   Genes: SSGZ1_0175 or SSGZ1_0176 or SSGZ1_1865
   KEGG R01067, R01830

8. D-glyceraldehyde-3-phosphate:NADP+ oxidoreductase (phosphorylating), EC 1.2.1.13, 1.2.1.59
   H(+) + 3-phosphonato-D-glyceroyl phosphate(4-) + NADPH <=> NADP(+) + D-glyceraldehyde 3-phosphate + phosphate  (intracellular)
   Genes: SSGZ1_0145
   KEGG R01063

9. D-Fructose-1,6-bisphosphate 1-phosphohydrolase, EC 3.1.3.11
   H2O + D-fructofuranose 1,6-bisphosphate(4-) <=> beta-D-fructofuranose 6-phosphate(2-) + phosphate  (intracellular)
   Genes: SSGZ1_0534
   KEGG R00762, R04780

10. Sedoheptulose 1,7-bisphosphate D-glyceraldehyde-3-phosphate-lyase, EC 4.1.2.-, 4.1.2.13
   D-erythrose 4-phosphate(2-) + glycerone phosphate <=> sedoheptulose 1,7-bisphosphate(4-)  (intracellular)
   Genes: SSGZ1_0309
   KEGG R01829

11. ATP:3-phospho-D-glycerate 1-phosphotransferase, EC 2.7.2.3
   3-phosphonato-D-glyceroyl phosphate(4-) + ADP <=> 3-phospho-D-glycerate + ATP  (intracellular)
   Genes: SSGZ1_0146
   KEGG R01512

12. L-Alanine:2-oxoglutarate aminotransferase, EC 2.6.1.2
   pyruvate + L-glutamate <=> 2-oxoglutarate + L-alanine zwitterion  (intracellular)
   Genes: SSGZ1_0316
   KEGG R00258

13. L-Aspartate:2-oxoglutarate aminotransferase, EC 2.6.1.1
   oxaloacetate + L-glutamate <=> 2-oxoglutarate + L-aspartate(1-)  (intracellular)
   Genes: SSGZ1_0316
   KEGG R00355

14. phosphate:oxaloacetate carboxy-lyase (adding phosphate;phosphoenolpyruvate-forming), EC 4.1.1.31
   H(+) + oxaloacetate + phosphate <=> CO(2) + H2O + phosphoenolpyruvate  (intracellular)
   Genes: SSGZ1_0518
   KEGG R00345

15. ATP:oxaloacetate carboxy-lyase (transphosphorylating;phosphoenolpyruvate-forming), EC 4.1.1.49
   CO(2) + ADP + phosphoenolpyruvate <=> ATP + oxaloacetate  (intracellular)
   Genes: SSGZ1_0518
   KEGG R00341

Genes: SSGZ1_0309, SSGZ1_0145, SSGZ1_0522, SSGZ1_0146, SSGZ1_0175, SSGZ1_0176, SSGZ1_1865, SSGZ1_1284, SSGZ1_1809, SSGZ1_0316, SSGZ1_0518, SSGZ1_0534